UMP biosynthesis II in an organism or community that the file does not name
Subsystem of Rectum.out.p_ctg.gfa.seq.fa.len.circular.fa.160 (ParkinsonLab/ChickenGIT_modeling), a genome-scale metabolic model of an organism or community that the file does not name. It holds 6 reactions and 5 genes.

- H2O + 2 ATP + L-Glutamine + H2CO3 => 2 ADP + Phosphate + 2 H+ + Carbamoylphosphate + L-Glutamate in the cytosol. hydrogen-carbonate:L-glutamine amido-ligase (ADP-forming, carbamate-phosphorylating) (EC 6.3.5.5, 2.7.2.9), encoded by Rectum_out_p_ctg_gfa_seq_fa_len_circular_646689_647753 and Rectum_out_p_ctg_gfa_seq_fa_len_circular_647824_650943.
- Carbamoylphosphate + L-Aspartate <=> Phosphate + H+ + N-Carbamoyl-L-aspartate in the cytosol. Carbamoyl-phosphate:L-aspartate carbamoyltransferase (EC 2.1.3.2), encoded by Rectum_out_p_ctg_gfa_seq_fa_len_circular_652360_653274.
- PRPP + Orotate => H+ + PPi + Orotidylic acid in the cytosol. Orotidine-5'-phosphate:diphosphate phospho-alpha-D-ribosyl-transferase (EC 2.4.2.10), encoded by Rectum_out_p_ctg_gfa_seq_fa_len_circular_651731_652339.
- H+ + Orotidylic acid => CO2 + UMP in the cytosol. orotidine-5'-phosphate carboxy-lyase (UMP-forming) (EC 4.1.1.23), encoded by Rectum_out_p_ctg_gfa_seq_fa_len_circular_650995_651690.
- 2 ATP + NH3 + H2CO3 => 2 ADP + Phosphate + 2 H+ + Carbamoylphosphate in the cytosol. rxn07456 (EC 6.3.5.5, 2.7.2.9), encoded by Rectum_out_p_ctg_gfa_seq_fa_len_circular_646689_647753 and Rectum_out_p_ctg_gfa_seq_fa_len_circular_647824_650943.
- PRPP + 5-FU => PPi + 5-Fluorouridine monophosphate in the cytosol. 5-fluorouridine monophosphate:diphosphate phospho-alpha-D-ribosyl-transferase (EC 2.4.2.10), encoded by Rectum_out_p_ctg_gfa_seq_fa_len_circular_651731_652339.

Genes: Rectum_out_p_ctg_gfa_seq_fa_len_circular_646689_647753, Rectum_out_p_ctg_gfa_seq_fa_len_circular_647824_650943, Rectum_out_p_ctg_gfa_seq_fa_len_circular_650995_651690, Rectum_out_p_ctg_gfa_seq_fa_len_circular_652360_653274, Rectum_out_p_ctg_gfa_seq_fa_len_circular_651731_652339